One subsystem of AGORA2 Campylobacter coli 1098, a genome-scale metabolic model of Campylobacter coli 1098, version 2.01: 3 reactions and 5 genes.

reaction | equation | compartment | EC | gene rule | PMID
galactarate dehydratase | D-Galactarate -> 5-Dehydro-4-deoxy-D-glucarate + H2O | cytosol | 4.2.1.42 | CCO23_RS06260 or WP_002806617.1 | -
5-Dehydro-4-deoxy-D-glucarate hydro-lyase (decarboxylating), irreversible | 5-Dehydro-4-deoxy-D-glucarate + H+ -> 2,5-Dioxopentanoate + CO2 + H2O | cytosol | - | WP_002799454.1 or CCO23_RS03215 | -
L-Gulono-1,4-lactone lactonohydrolase | L-gulono-1,4-lactone + H2O <-> L-gulonate + H+ | cytosol | - | pth | -

Genes: WP_002799454.1, CCO23_RS03215, CCO23_RS06260, WP_002806617.1, pth

Subsystem: Ascorbate and aldarate metabolism